SRR9206366.asm1 (Gibbons-Lab/2021_microbiome_course_data): Butanoate metabolism
Organism: an organism or community that the file does not name
17 reactions and 12 genes.
The model file names no subsystems; reactions are grouped by the subsystem or pathway that their identifiers have in BiGG, VMH, KEGG or MetaCyc, so a group may be only a fragment of its pathway.

reaction | equation | compartment | EC | gene rule | PMID
AAAN | Acetaldehyde + Acetyl-CoA + H+ + NADH ⇌ S-acetoin + CoA + NAD+ | cytosol | - | k141_19_1 | -
ALCD4y: Alcohol dehydrogenase (butanol) NADP depnedent | Butanol + NADP+ → Butanal + H+ + NADPH | cytosol | 1.1.1.-, 1.1.1.1, 1.1.1.188, 1.1.1.2, 1.1.1.21 | k141_50_212 | -
BTS: Butanol synthase | Butanal + H+ + NADH ⇌ 1-Butanol + NAD+ | cytosol | 1.1.1.- | k141_1_139 or k141_27_117 or k141_27_237 or k141_50_212 | -
BTS_nadph: Butanol synthase (NADPH) | Butanal + H+ + NADPH → 1-Butanol + NADP+ | cytosol | 1.1.1.-, 1.1.1.1, 1.1.1.188, 1.1.1.2, 1.1.1.21 | k141_1_139 or k141_50_212 | -
BDH: 3-HYDROXYBUTYRATE-DEHYDROGENASE-RXN | (R)-3-Hydroxybutanoate + NAD+ ⇌ Acetoacetate + H+ + NADH | cytosol | 1.1.1.30 | k141_27_237 or k141_50_402 | -
BUTKr: Butyrate kinase | ATP + Butyrate (n-C4:0) ⇌ ADP + Butanoyl phosphate | cytosol | 2.7.2.7 | k141_9_59 | -
PBUTT: Phosphate butyryltransferase | Butanoyl-CoA + Phosphate ⇌ Butanoyl phosphate + CoA | cytosol | 2.3.1.19 | k141_9_60 | -
HCO3E: HCO3 equilibration reaction | CO2 + H2O ⇌ H+ + Bicarbonate | cytosol | 4.2.1.1 | k141_61_164 (can also be spontaneous) | -
SSAH | 2 H+ + NADH + Succinic semialdehyde ⇌ 4-hydroxybutyrate + NAD+ | cytosol | - | - | -
A4HBCT | Acetyl-CoA + 4-hydroxybutyrate → 4-Hydroxybutanoyl-CoA + Acetate + H+ | cytosol | - | k141_36_4 | -
4HBCOAH: 4-hydroxybutanoyl-CoA dehydratase | 4-Hydroxybutanoyl-CoA → H2O + Vinylacetyl-CoA | cytosol | - | - | -
T2ECR | Crotonoyl-CoA + H+ + NADPH → Butanoyl-CoA + NADP+ | cytosol | - | k141_27_154 | -
BNOCA | Butanoyl-CoA + H+ + NADPH → Butanal + CoA + NADP+ | cytosol | - | k141_1_139 or k141_50_212 | -
BTCOARx: Butyryl-coA reductase (NADH) | Butanoyl-CoA + H+ + NADH → Butanal + CoA + NAD+ | cytosol | 1.2.1.10, 1.2.1.57, 1.2.1.87 | k141_1_139 or k141_50_212 | -
ACTD: Acetoin dehydrogenase | R Acetoin + NAD+ → Diacetyl + H+ + NADH | cytosol | 1.1.1.303 | - | -
ACTD_1 | Diacetyl + NADH + H+ → R Acetoin + NAD+ | cytosol | - | k141_54_57 | -
SAOR | Diacetyl + NADH + H+ → S-acetoin + NAD+ | cytosol | - | k141_54_57 | -

Genes: k141_36_4, k141_19_1, k141_54_57, k141_50_212, k141_27_237, k141_50_402, k141_1_139, k141_27_117, k141_9_59, k141_61_164, k141_9_60, k141_27_154